Vitamin B12 metabolism in Enterococcus faecium VAN 222
Subsystem of AGORA2 Enterococcus faecium VAN 222, a genome-scale metabolic model of Enterococcus faecium VAN 222, version 2.01. It holds 6 reactions.

1. Cobinamide adenyltransferase (CBIAT), EC 2.5.1.17
   ATP + Cobinamide + H+ <-> Adenosyl cobinamide + triphosphate(5-)  (cytosol)
   MetaNetX MNXR81868

2. Adenosyl cobinamide kinase (ADOCBIK), EC 2.7.1.156
   Adenosyl cobinamide + ATP -> Adenosyl cobinamide phosphate + ADP + H+  (cytosol)
   MetaNetX MNXR81559

3. Adenosyl cobinamide phosphate guanyltransferase (ACBIPGT), EC 2.7.1.156
   Adenosyl cobinamide phosphate + GTP + H+ -> Adenosine-GDP-cobinamide + Diphosphate  (cytosol)
   MetaNetX MNXR356

4. Adenosylcobalamin 5-phosphate synthase (ADOCBLS), EC 3.1.3.73
   Adenosine-GDP-cobinamide + N1-(alpha-D-ribosyl)-5,6-dimethylbenzimidazole -> Adenosylcobalamin + GMP + H+  (cytosol)
   MetaNetX MNXR81563

5. Oxygen Independent coproporphyrinogen-III oxidase (CPPPGO2), EC 1.3.99.22
   2 S-Adenosyl-L-methionine + Coproporphyrinogen III -> 2 CO2 + 2 5-Deoxyadenosine + 2 L-methionine + Protoporphyrinogen IX  (cytosol)
   MetaNetX MNXR1273

6. alpha-ribazole 5-phosphate phosphatase (RZ5PP), EC 3.1.3.-
   N1-(5-Phospho-alpha-D-ribosyl)-5,6-dimethylbenzimidazole + H2O -> phosphate + N1-(alpha-D-ribosyl)-5,6-dimethylbenzimidazole  (cytosol)
   MetaNetX MNXR4671